One subsystem of 115544.0 (lanl/friendlyNets), a genome-scale metabolic model of Parasporobacterium paucivorans: 12 reactions and 9 genes.
The model file names no subsystems; reactions are grouped by the subsystem or pathway that their identifiers have in BiGG, VMH, KEGG or MetaCyc, so a group may be only a fragment of its pathway.

reaction | equation | compartment | EC | gene rule | PMID
1-Deoxy-D-xylulose-5-phosphate isomeroreductase | 2-C-methyl-D-erythritol4-phosphate + NADP <=> 1-deoxy-D-xylulose5-phosphate + NADPH + H+ | cytosol | 1.1.1.267 | SHI35447.1 | -
CTP: 2-C-Methyl-D-erythritol 4-phosphate cytidylyltransferase | CTP + 2-C-methyl-D-erythritol4-phosphate => PPi + 4--cytidine5-diphospho-2-C-methyl-D-erythritol | cytosol | 2.7.7.60 | SHJ60432.1 | -
ATP:4-(Cytidine 5'-diphospho)-2-C-methyl-D-erythritol 2-phosphotransferase | 4--cytidine5-diphospho-2-C-methyl-D-erythritol + ATP => ADP + H+ + 2-phospho-4--cytidine5-diphospho-2-C-methyl-D-erythritol | cytosol | 2.7.1.148 | SHI47107.1 | -
2-Phospho-4-(cytidine 5'-diphospho)-2-C-methyl-D-erythritol CMP-lyase (cyclizing) | 2-phospho-4--cytidine5-diphospho-2-C-methyl-D-erythritol <=> 2-C-methyl-D-erythritol2-4-cyclodiphosphate + CMP | cytosol | 4.6.1.12 | SHI99883.1 | -
(E)-4-hydroxy-3-methylbut-2-en-1-yl-diphosphate:oxidized ferredoxinoxidoreductase (hydrating) | 2 H+ + 2-C-methyl-D-erythritol2-4-cyclodiphosphate + 2 Reducedferredoxin => H2O + 1-Hydroxy-2-methyl-2-butenyl 4-diphosphate + 2 Oxidizedferredoxin | cytosol | 1.17.7.1 | - | -
1-hydroxy-2-methyl-2-(E)-butenyl 4-diphosphate reductase (dmpp) | 1-Hydroxy-2-methyl-2-butenyl 4-diphosphate + NADH + H+ => H2O + NAD + DMAPP | cytosol | 1.17.1.2 | SHI93387.1 | -
Isopentenyl-diphosphate delta3-delta2-isomerase | Isopentenyldiphosphate <=> DMAPP | cytosol | 5.3.3.2 | SHI80135.1 | -
Dimethylallyl-diphosphate:isopentenyl-diphosphate | Isopentenyldiphosphate + DMAPP => PPi + H+ + Geranyldiphosphate | cytosol | 2.5.1.1 | - | -
Geranyl-diphosphate:isopentenyl-diphosphate geranyltrans-transferase | Geranyldiphosphate + Isopentenyldiphosphate => PPi + H+ + Farnesyldiphosphate | cytosol | 2.5.1.10 | SHI94834.1 | -
(2E,6E)-farnesyl-diphosphate:isopentenyl-diphosphate farnesyltranstransferase (adding 4 isopentenyl units) | 4 Isopentenyldiphosphate + Farnesyldiphosphate => 4 PPi + 4 H+ + all-trans-Heptaprenyl diphosphate | cytosol | 2.5.1.30 | SHI34050.1 or SHI72466.1 | -
isopentenyl-diphosphate:NAD(P)+ oxidoreductase | NADPH + H+ + 1-Hydroxy-2-methyl-2-butenyl 4-diphosphate => H2O + NADP + Isopentenyldiphosphate | cytosol | 1.17.1.2 | SHI93387.1 | -
(2E,6E)-farnesyl-diphosphate:isopentenyl-diphosphate cistransferase (adding 8 isopentenyl units) | 7 Isopentenyldiphosphate + trans,trans,cis-Geranylgeranyl diphosphate => 7 PPi + 7 H+ + Bactoprenyl diphosphate | cytosol | 2.5.1.31 | - | -

Subsystem: Terpenoid backbone biosynthesis